One subsystem of AGORA2 Enterococcus faecalis ERV31, a genome-scale metabolic model of Enterococcus faecalis ERV31, version 2.01: 5 reactions and 8 genes.

1. CMP-N-acetylneuraminate:alpha-N-acetylneuraminyl-2,3-beta-D-galactoside alpha-2,8-N-acetylneuraminyltransferase
   CMP-N-acetyl-beta-neuraminate(2-) + alpha-N-acetylneuraminosyl-(2->3)-beta-D-galactosyl-(1->4)-beta-D-glucosylceramide(1-) ⇌ CMP + GD3 + proton  (cytosol)
   Genes: HMPREF1332_RS04965

2. CMP-N-acetylneuraminate:alpha-N-acetylneuraminyl-2,3-beta-D-galactoside alpha-2,8-N-acetylneuraminyltransferase
   alpha-N-Acetylneuraminyl-2,3-beta-D-galactosyl-R + CMP-N-acetyl-beta-neuraminate(2-) ⇌ alpha-N-Acetylneuraminyl-2,8-alpha-N-acetylneuraminyl-2,3-beta-D- galactosyl-R + CMP + proton  (cytosol)
   Genes: HMPREF1332_RS04965

3. Acylneuraminyl hydrolase
   N-acetylneuraminate + GT1b ⇌ GQ1 + Water  (cytosol)
   Genes: HMPREF1332_RS04780 or WP_010715114.1 or HMPREF1332_RS14375 or HMPREF1332_RS06000 or HMPREF1332_RS14350

4. Acylneuraminyl hydrolase
   N-acetylneuraminate + D-galactosyl-N-acylsphingosine + proton ⇌ N-Acetylneuraminyl-Galactosylceramide + Water  (cytosol)
   Genes: HMPREF1332_RS04780 or WP_010715114.1 or HMPREF1332_RS14375 or HMPREF1332_RS14350 or HMPREF1332_RS06000

5. D-Galactosyl-N-acetyl-D-galactosaminyl-(N-acetylneuraminyl)-D- galactosyl-D-glucosylceramide galactohydrolase
   ganglioside GM1 + Water ⇌ N-Acetyl-D-galactosaminyl-1,4-beta-N-acetylneuraminyl-2,3-alpha-D- galactosyl-1,4-beta-D-glucosylceramide + D-Galactose  (cytosol)
   Genes: HMPREF1332_RS06935 or WP_033591986.1

Subsystem: N-glycan degradation